EMBL GEMs Mycobacterium diernhoferi Bard: Glutamate metabolism
Organism: Mycobacterium diernhoferi Bard
7 reactions and 10 genes.
The model file names no subsystems; reactions are grouped by the subsystem or pathway that their identifiers have in BiGG, VMH, KEGG or MetaCyc, so a group may be only a fragment of its pathway.

1. Glutaminase (GLUNpp), EC 6.3.5.5
   L-Glutamine + H2O => L-Glutamate + Ammonium  (periplasm)
   Genes: WP_073856598.1

2. Glutamine synthetase (GLNS), EC 6.3.1.2
   ATP + L-Glutamate + Ammonium => ADP + L-Glutamine + H+ + Phosphate  (cytosol)
   Genes: WP_073853490.1 or WP_073855548.1 or WP_073859269.1

3. Glutaminase (GLUN), EC 6.3.5.5
   L-Glutamine + H2O => L-Glutamate + Ammonium  (cytosol)
   Genes: WP_073853008.1

4. Glutamate Decarboxylase (GLUDC), EC 4.1.1.15
   L-Glutamate + H+ => 4-Aminobutanoate + CO2  (cytosol)
   Genes: WP_073856446.1

5. Glutamate dehydrogenase  NAD (GLUDxi), EC 1.4.1.4
   L-Glutamate + H2O + Nicotinamide adenine dinucleotide => 2-Oxoglutarate + H+ + Nicotinamide adenine dinucleotide - reduced + Ammonium  (cytosol)
   Genes: WP_079244176.1

6. Glutamate dehydrogenase (NADP) (GLUDy), EC 1.4.1.4
   L-Glutamate + H2O + Nicotinamide adenine dinucleotide phosphate <=> 2-Oxoglutarate + H+ + Nicotinamide adenine dinucleotide phosphate - reduced + Ammonium  (cytosol)
   Genes: WP_073858883.1

7. Glutamate synthase (NADPH) (GLUSy), EC 1.4.1.13
   2-Oxoglutarate + L-Glutamine + H+ + Nicotinamide adenine dinucleotide phosphate - reduced => 2 L-Glutamate + Nicotinamide adenine dinucleotide phosphate  (cytosol)
   Genes: WP_073857352.1 and WP_073857353.1

Genes: WP_073853490.1, WP_073855548.1, WP_073859269.1, WP_073856446.1, WP_079244176.1, WP_073858883.1, WP_073853008.1, WP_073856598.1, WP_073857352.1, WP_073857353.1